AGORA 1.03 Corynebacterium amycolatum SK46: Biotin metabolism
Organism: Corynebacterium amycolatum SK46
6 reactions and 7 genes.

1. 8-amino-7-oxononanoate synthase, EC 2.3.1.47
   L-alanine + H+ + Pimeloyl-CoA <-> 8-Amino-7-oxononanoate + CO2 + CoA  (cytosol)
   Genes: g.2252.peg.1353

2. adenosylmethionine-8-amino-7-oxononanoate transaminase, EC 2.6.1.62
   8-Amino-7-oxononanoate + S-Adenosyl-L-methionine <-> S-Adenosyl-4-methylthio-2-oxobutanoate + 7,8-Diaminononanoate  (cytosol)
   Genes: 553204.6.peg.1589

3. dethiobiotin synthase, EC 6.3.3.3
   ATP + CO2 + 7,8-Diaminononanoate -> ADP + Dethiobiotin + 3 H+ + phosphate  (cytosol)
   Genes: 553204.6.peg.1588

4. Biotin synthase, EC 2.8.1.6
   S-Adenosyl-L-methionine + Dethiobiotin + Sulfur -> Biotin + 5-Deoxyadenosine + H+ + L-methionine  (cytosol)
   Genes: 553204.6.peg.854

5. 8-amino-7-oxononanoate synthase (pimeloyl-ACP), EC 2.3.1.47
   L-alanine + H+ + Pimeloyl-ACP <-> 8-Amino-7-oxononanoate + acyl carrier protein + CO2  (cytosol)
   Genes: 553204.6.peg.544

6. biotin-carboxyl-carrier-protein:carbon-dioxide ligase (ADP-forming)
   Holocarboxylase (biotin covalent bound to Lys residue of apoC) + ATP + Bicarbonate -> ADP + Carboxybiotin-carboxyl-carrier protein + H+ + phosphate  (cytosol)
   Genes: unknown genes and (g.2252.peg.1032 or g.2252.peg.1922) and (g.2252.peg.1922 or g.2252.peg.1032)